A KEGG organism pathway
Organism: Cuniculiplasma divulgatum (Prokaryotes > Archaea > Thermoplasmatota > Cuniculiplasma)
Derived from the reference map by orthology, which does not show that the pathway is active here.

[Reactions]
* Links Hydrogen sulfide and Sulfur. Hydrogen sulfide + NAD+ <=> Sulfur + NADH + H+ (R10419, EC 1.8.1.18). Catalysed by CoA-dependent NAD(P)H sulfur oxidoreductase: CPM_1150.
* Links Hydrogen sulfide and Sulfur. Hydrogen sulfide + NADP+ <=> Sulfur + NADPH + H+ (R10438, EC 1.8.1.18). Catalysed by CoA-dependent NAD(P)H sulfur oxidoreductase: CPM_1150.

Name of this pathway: Sulfur cycle - Cuniculiplasma divulgatum
KEGG pathway cdiv01320
Class: Pathway map

[Modules complete in this genome]
* Sulfur reduction, sulfur => sulfide (M00986)
